Cardiolipin Biosynthesis CL(22:5(7Z,10Z,13Z,16Z,19Z)/16:1(9Z)/22:6(4Z,7Z,10Z,13Z,16Z,19Z)/18:1(9Z)) (SMP0237100)

Organism: Homo sapiens
Category: Metabolite Pathway / Metabolic

Description:
Cardiolipin (CL) is an important component of the inner mitochondrial membrane where it constitutes about 20% of the total lipid composition. It is essential for the optimal function of numerous enzymes that are involved in mitochondrial energy metabolism (Wikipedia). Cardiolipin biosynthesis occurs mainly in the mitochondria, but there also exists an alternative synthesis route for CDP-diacylglycerol that takes place in the endoplasmic reticulum. This second route may supplement this pathway. All membrane-localized enzymes are coloured dark green in the image. First, dihydroxyacetone phosphate (or glycerone phosphate) from glycolysis is used by the cytosolic enzyme glycerol-3-phosphate dehydrogenase [NAD(+)] to synthesize sn-glycerol 3-phosphate. Second, the mitochondrial outer membrane enzyme glycerol-3-phosphate acyltransferase esterifies an acyl-group to the sn-1 position of sn-glycerol 3-phosphate to form 1-acyl-sn-glycerol 3-phosphate (lysophosphatidic acid or LPA). Third, the enzyme 1-acyl-sn-glycerol-3-phosphate acyltransferase converts LPA into phosphatidic acid (PA or 1,2-diacyl-sn-glycerol 3-phosphate) by esterifying an acyl-group to the sn-2 position of the glycerol backbone. PA is then transferred to the inner mitochondrial membrane to continue cardiolipin synthesis. Fourth, magnesium-dependent phosphatidate cytidylyltransferase catalyzes the conversion of PA into CDP-diacylglycerol. Fifth, CDP-diacylglycerol--glycerol-3-phosphate 3-phosphatidyltransferase synthesizes phosphatidylglycerophosphate (PGP). Sixth, phosphatidylglycerophosphatase and protein-tyrosine phosphatase dephosphorylates PGP to form phosphatidylglycerol (PG). Last, cardiolipin synthase catalyzes the synthesis of cardiolipin by transferring a phosphatidyl group from a second CDP-diacylglycerol to PG. It requires a divalent metal cation cofactor.

Proteins:
Glycerol-3-phosphate dehydrogenase [NAD(+)], cytoplasmic (GPD1, P21695); 1-Acyl-sn-glycerol-3-phosphate acyltransferase epsilon (AGPAT5, Q9NUQ2); Phosphatidate cytidylyltransferase 2 (CDS2, O95674); CDP-diacylglycerol--glycerol-3-phosphate 3-phosphatidyltransferase, mitochondrial (PGS1, Q32NB8); Phosphatidylglycerophosphatase and protein-tyrosine phosphatase 1 (PTPMT1, Q8WUK0); Cardiolipin synthase (CRLS1, Q9UJA2); Glycerol-3-phosphate acyltransferase

Genes in the diagram:
GPAM

Metabolites:
CDP-DG(22:5(7Z,10Z,13Z,16Z,19Z)/16:1(9Z)); CDP-DG(22:6(4Z,7Z,10Z,13Z,16Z,19Z)/18:1(9Z)); Clupanodonoyl-CoA; Coenzyme A; Cytidine monophosphate; Cytidine triphosphate; Dihydroxyacetone phosphate; Glycerol 3-phosphate; Hydrogen Ion; LysoPA(22:5(7Z,10Z,13Z,16Z,19Z)/0:0); NAD; NADH; PA(22:5(7Z,10Z,13Z,16Z,19Z)/16:1(9Z)); Palmitoleyl-CoA; PG(16:0/16:0); PGP(22:5(7Z,10Z,13Z,16Z,19Z)/16:1(9Z)); Phosphate; Pyrophosphate; Water

Reactions among these elements:
1. Dihydroxyacetone phosphate + NADH => Glycerol 3-phosphate + NAD; catalyst: Glycerol-3-phosphate dehydrogenase [NAD(+)], cytoplasmic (GPD1)
2. Clupanodonoyl-CoA + Glycerol 3-phosphate => Coenzyme A + LysoPA(22:5(7Z,10Z,13Z,16Z,19Z)/0:0); catalyst: Glycerol-3-phosphate acyltransferase (GPAM)
3. LysoPA(22:5(7Z,10Z,13Z,16Z,19Z)/0:0) + Palmitoleyl-CoA => PA(22:5(7Z,10Z,13Z,16Z,19Z)/16:1(9Z)) + Coenzyme A; catalyst: 1-Acyl-sn-glycerol-3-phosphate acyltransferase epsilon (AGPAT5)
4. Cytidine triphosphate + PA(22:5(7Z,10Z,13Z,16Z,19Z)/16:1(9Z)) => Pyrophosphate + CDP-DG(22:5(7Z,10Z,13Z,16Z,19Z)/16:1(9Z)); catalyst: Phosphatidate cytidylyltransferase 2 (CDS2)
5. CDP-DG(22:5(7Z,10Z,13Z,16Z,19Z)/16:1(9Z)) + Glycerol 3-phosphate => PGP(22:5(7Z,10Z,13Z,16Z,19Z)/16:1(9Z)) + Cytidine monophosphate; catalyst: CDP-diacylglycerol--glycerol-3-phosphate 3-phosphatidyltransferase, mitochondrial (PGS1)

References:
PMID 16678169, PMID 21173190, PMID 22409430, PMID 18238778, PMID 24549054, PMID 7772607, PMID 14702039, PMID 17974005